AGORA 1.03 Bifidobacterium thermacidophilum subsp. thermacidophilum DSM 15837: Vitamin B2 metabolism
Organism: Bifidobacterium thermacidophilum subsp. thermacidophilum DSM 15837
5 reactions and 5 genes.

1. Ferroxidase, EC 1.16.3.1
   4 Fe2+ + 4 H+ + O2 => 4 Fe3+ + 2 H2O  (cytosol)
   Genes: g.239981.CDS.1207

2. flavin reductase (NAD), EC 1.5.1.36, 1.5.1.41
   H+ + NADH + Riboflavin => NAD+ + Reduced riboflavin  (cytosol)
   Genes: g.239981.CDS.155

3. GTP diphosphokinase, EC 2.7.6.5
   ATP + GTP => AMP + Guanosine 3-diphosphate 5-triphosphate + H+  (cytosol)
   Genes: g.239981.CDS.300 or g.239981.CDS.67

4. Riboflavin Kinase, EC 2.7.1.26
   ATP + Riboflavin => ADP + FMN + H+  (cytosol)
   Genes: g.239981.CDS.682 and g.239981.CDS.682

5. FMN Adenylyltransferase, EC 2.7.7.2
   ATP + FMN + H+ => FAD + Diphosphate  (cytosol)
   Genes: g.239981.CDS.682 and g.239981.CDS.682